One subsystem of Gut microbiome atlas model msp_0586, a genome-scale metabolic model of [Clostridium] sp. CAG:343 (metagenomic species pangenome msp_0586): 6 reactions.
The model file names no subsystems; reactions are grouped by the subsystem or pathway that their identifiers have in BiGG, VMH, KEGG or MetaCyc, so a group may be only a fragment of its pathway.

reaction | equation | compartment | EC | gene rule | PMID
Isocitrate:NADP+ oxidoreductase (decarboxylating) | NADP + Isocitrate → NADPH + CO2 + 2-Oxoglutarate | cytosol | 1.1.1.42 | - | -
glutathione hydralase (periplasmic) | H2O + GSH ⇌ L-Glutamate + Cys-Gly | cytosol | 2.3.2.2, 3.4.11.4 | - | -
L-Glutamate:L-cysteine gamma-ligase (ADP-forming) | ATP + L-Glutamate + L-Cysteine → ADP + Phosphate + H+ + gamma-Glutamylcysteine | cytosol | 6.3.2.2 | - | -
membrane alanyl aminopeptidase | H2O + Cys-Gly ⇌ Glycine + L-Cysteine | cytosol | 3.4.11.2, 3.4.11.1, 3.4.11.23, 3.4.13.3 | - | -
2'-deoxyribonucleoside-diphosphate:tryparedoxin-disulfide | H2O + 2'-Deoxyribonucleoside diphosphate + Tryparedoxin disulfide → 2 H+ + Ribonucleoside diphosphate + Tryparedoxin | cytosol | 1.17.4.1 | - | -
2'-deoxyribonucleoside-diphosphate:trypanothione-disulfide | TSH + Ribonucleoside diphosphate → H2O + TSST + 2'-Deoxyribonucleoside diphosphate | cytosol | 1.17.4.1 | - | -

Subsystem: Glutathione metabolism